# O-Antigen repeat unit biosynthesis - Mycobacterium intracellulare subsp. chimaera
KEGG pathway mchi00542
Organism: Mycobacterium intracellulare subsp. chimaera (Prokaryotes > Bacteria > Actinomycetota > Mycobacterium)
Derived from the reference map by orthology, which does not show that the pathway is active here.
Class: Metabolism > Glycan biosynthesis and metabolism

O-antigen is a repetitive glycan polymer synthesized as the most variable part in the lipopolysaccharide (LPS) biosynthesis (map00541). Structural diversity of O-antigen repeat units results from genetic diversity as summarized here for completely sequenced Escherichia coli genomes, many of which are for pathogenic strains.

Genes
- AN480_07790: undecaprenyl-phosphate alpha-N-acetylglucosaminyl 1-phosphate transferase [K02851; EC 2.7.8.33, 2.7.8.35]
